glucosinolate biosynthesis from trihomomethionine in an organism or community that the file does not name
Subsystem of filtered-Reactions.tbl (DriesClose/Validation-PaRMMoSaHN), a genome-scale metabolic model of an organism or community that the file does not name. It holds 7 reactions and 3 genes.

- H2O + L-Cysteine → H+ + Pyruvate + NH3 + H2S in the cytosol. L-Cysteine hydrogen-sulfide-lyase (deaminating; pyruvate-forming) (EC 4.4.1.1, 4.2.1.15), encoded by EABAIN_00305 or EABAIN_04230 or EABAIN_10765.
- H2O + L-Cystine ⇌ Pyruvate + NH3 + Thiocysteine in the cytosol. L-Cystine L-Cysteine-lyase (deaminating) (EC 4.4.1.1, 4.2.1.15), encoded by EABAIN_00305 or EABAIN_04230 or EABAIN_10765.
- H2O + Cystathionine → Pyruvate + NH3 + Homocysteine in the cytosol. Cystathionine L-homocysteine-lyase (deaminating) (EC 4.4.1.13, 4.4.1.6, 4.4.1.8), encoded by EABAIN_00305 or EABAIN_04230.
- H2O + Selenocystathionine → Pyruvate + NH3 + Selenohomocysteine in the cytosol. Selenocystathionine L-homocysteine-lyase (deaminating) (EC 4.4.1.13, 4.4.1.6, 4.4.1.8), encoded by EABAIN_00305 or EABAIN_04230.
- H2O + H+ + S-Alkyl-L-cysteine → Pyruvate + NH3 + Alkyl thiol in the cytosol. S-Alkyl-L-cysteine alkylthiol-lyase (deaminating) (EC 4.4.1.13, 4.4.1.6, 4.4.1.8), encoded by EABAIN_00305 or EABAIN_04230.
- H2O + H+ + S-Aryl-L-cysteine → Pyruvate + NH3 + RSH in the cytosol. RS-CH2-CH(NH3+)COO- thiol-lyase (deaminating) (EC 4.4.1.13, 4.4.1.6, 4.4.1.8), encoded by EABAIN_00305 or EABAIN_04230.
- H2O + (2R)-2-azaniumyl-4-{[(2R)-2-azaniumyl-2-carboxylatoethyl]sulfanyl}butanoate → Pyruvate + NH3 + Homocysteine in the cytosol. L-cystathionine L-homocysteine-lyase (deaminating; pyruvate-forming) (EC 4.4.1.13, 4.4.1.6, 4.4.1.8), encoded by EABAIN_00305 or EABAIN_04230.

Genes: EABAIN_00305, EABAIN_04230, EABAIN_10765